Reactions with no subsystem in an organism or community that the file does not name (part 104 of 113)
Subsystem of modelKMX_hLF (edkerk/pcSecYeastSpecies), a genome-scale metabolic model of an organism or community that the file does not name. It holds 17128 reactions and 738 genes.

- 435 ATP + 435 H2O + KLMA 30469 subunit => 435 H+ + 435 ADP + 435 phosphate + 16 L-glycine + 19 L-serine + 27 L-glutamate + 12 L-glutamine + 23 L-aspartate + 17 L-alanine + 31 L-asparagine + 7 L-arginine + 18 L-threonine + 3 L-cysteine + 2 L-tryptophan + 9 L-methionine + 36 L-leucine + 27 L-valine + 23 L-isoleucine + 30 L-lysine + 12 L-proline + 9 L-histidine + 8 L-phenylalanine + 7 L-tyrosine in the cytoplasm. r_KLMA_30469_subunit_degradation, no gene assigned.
- KLMA 30478 peptide => KLMA 30478 folding in the cytoplasm. KLMA_30478 folding into c, no gene assigned.
- KLMA 30478 folding => KLMA 30478 misfolding in the cytoplasm. KLMA_30478 Misfolding, no gene assigned.
- KLMA 30478 misfolding => KLMA 30478 subunit in the cytoplasm. KLMA_30478 Misfolding, no gene assigned.
- 1214 ATP + 1214 H2O + KLMA 30478 subunit => 1214 H+ + 1214 ADP + 1214 phosphate + 57 L-glycine + 77 L-serine + 60 L-glutamate + 40 L-glutamine + 57 L-aspartate + 80 L-alanine + 41 L-asparagine + 27 L-arginine + 54 L-threonine + 8 L-cysteine + 5 L-tryptophan + 17 L-methionine + 107 L-leucine + 56 L-valine + 64 L-isoleucine + 72 L-lysine + 27 L-proline + 15 L-histidine + 36 L-phenylalanine + 35 L-tyrosine in the cytoplasm. r_KLMA_30478_subunit_degradation, no gene assigned.
- KLMA 30493 peptide => KLMA 30493 folding in the cytoplasm. KLMA_30493 folding into c, no gene assigned.
- KLMA 30493 folding => KLMA 30493 misfolding in the cytoplasm. KLMA_30493 Misfolding, no gene assigned.
- KLMA 30493 misfolding => KLMA 30493 subunit in the cytoplasm. KLMA_30493 Misfolding, no gene assigned.
- 1186 ATP + 1186 H2O + KLMA 30493 subunit => 1186 H+ + 1186 ADP + 1186 phosphate + 56 L-glycine + 84 L-serine + 59 L-glutamate + 31 L-glutamine + 68 L-aspartate + 64 L-alanine + 58 L-asparagine + 44 L-arginine + 51 L-threonine + 8 L-cysteine + 14 L-tryptophan + 8 L-methionine + 85 L-leucine + 56 L-valine + 62 L-isoleucine + 43 L-lysine + 23 L-proline + 19 L-histidine + 56 L-phenylalanine + 25 L-tyrosine in the cytoplasm. r_KLMA_30493_subunit_degradation, no gene assigned.
- KLMA 30594 peptide => KLMA 30594 folding in the cytoplasm. KLMA_30594 folding into c, no gene assigned.
- KLMA 30594 folding => KLMA 30594 misfolding in the cytoplasm. KLMA_30594 Misfolding, no gene assigned.
- KLMA 30594 misfolding => KLMA 30594 subunit in the cytoplasm. KLMA_30594 Misfolding, no gene assigned.
- 349 ATP + 349 H2O + KLMA 30594 subunit => 349 H+ + 349 ADP + 349 phosphate + 22 L-glycine + 21 L-serine + 26 L-glutamate + 5 L-glutamine + 22 L-aspartate + 24 L-alanine + 8 L-asparagine + 10 L-arginine + 10 L-threonine + 5 L-cysteine + 3 L-tryptophan + 4 L-methionine + 20 L-leucine + 19 L-valine + 12 L-isoleucine + 25 L-lysine + 9 L-proline + 6 L-histidine + 9 L-phenylalanine + 10 L-tyrosine in the cytoplasm. r_KLMA_30594_subunit_degradation, no gene assigned.
- KLMA 30649 peptide => KLMA 30649 folding in the cytoplasm. KLMA_30649 folding into c, no gene assigned.
- KLMA 30649 folding => KLMA 30649 misfolding in the cytoplasm. KLMA_30649 Misfolding, no gene assigned.
- KLMA 30649 misfolding => KLMA 30649 subunit in the cytoplasm. KLMA_30649 Misfolding, no gene assigned.
- 370 ATP + 370 H2O + KLMA 30649 subunit => 370 H+ + 370 ADP + 370 phosphate + 25 L-glycine + 23 L-serine + 12 L-glutamate + 16 L-glutamine + 17 L-aspartate + 25 L-alanine + 11 L-asparagine + 8 L-arginine + 17 L-threonine + 4 L-cysteine + 3 L-tryptophan + 7 L-methionine + 25 L-leucine + 20 L-valine + 19 L-isoleucine + 21 L-lysine + 9 L-proline + 10 L-histidine + 6 L-phenylalanine + 8 L-tyrosine in the cytoplasm. r_KLMA_30649_subunit_degradation, no gene assigned.
- KLMA 30664 peptide => KLMA 30664 folding in the cytoplasm. KLMA_30664 folding into c, no gene assigned.
- KLMA 30664 folding => KLMA 30664 misfolding in the cytoplasm. KLMA_30664 Misfolding, no gene assigned.
- KLMA 30664 misfolding => KLMA 30664 subunit in the cytoplasm. KLMA_30664 Misfolding, no gene assigned.
- 214 ATP + 214 H2O + KLMA 30664 subunit => 214 H+ + 214 ADP + 214 phosphate + 12 L-glycine + 10 L-serine + 12 L-glutamate + 6 L-glutamine + 7 L-aspartate + 16 L-alanine + 9 L-asparagine + 6 L-arginine + 6 L-threonine + L-cysteine + 3 L-methionine + 12 L-leucine + 13 L-valine + 14 L-isoleucine + 20 L-lysine + 11 L-proline + 2 L-histidine + 3 L-phenylalanine + 3 L-tyrosine in the cytoplasm. r_KLMA_30664_subunit_degradation, no gene assigned.
- KLMA 30712 peptide => KLMA 30712 folding in the cytoplasm. KLMA_30712 folding into c, no gene assigned.
- KLMA 30712 folding => KLMA 30712 misfolding in the cytoplasm. KLMA_30712 Misfolding, no gene assigned.
- KLMA 30712 misfolding => KLMA 30712 subunit in the cytoplasm. KLMA_30712 Misfolding, no gene assigned.
- 172 ATP + 172 H2O + KLMA 30712 subunit => 172 H+ + 172 ADP + 172 phosphate + 9 L-glycine + 9 L-serine + 7 L-glutamate + 6 L-glutamine + 7 L-aspartate + 6 L-alanine + 5 L-asparagine + 10 L-arginine + 10 L-threonine + 5 L-cysteine + 2 L-methionine + 14 L-leucine + 5 L-valine + 9 L-isoleucine + 17 L-lysine + 6 L-proline + 2 L-histidine + L-phenylalanine + 4 L-tyrosine in the cytoplasm. r_KLMA_30712_subunit_degradation, no gene assigned.
- KLMA 40039 peptide => KLMA 40039 folding in the cytoplasm. KLMA_40039 folding into c, no gene assigned.
- KLMA 40039 folding => KLMA 40039 misfolding in the cytoplasm. KLMA_40039 Misfolding, no gene assigned.
- KLMA 40039 misfolding => KLMA 40039 subunit in the cytoplasm. KLMA_40039 Misfolding, no gene assigned.
- 101 ATP + 101 H2O + KLMA 40039 subunit => 101 H+ + 101 ADP + 101 phosphate + 2 L-glycine + 3 L-serine + 3 L-glutamate + 3 L-glutamine + 3 L-aspartate + 7 L-alanine + 7 L-asparagine + 5 L-arginine + 4 L-threonine + 2 L-methionine + 10 L-leucine + 4 L-valine + 5 L-isoleucine + 13 L-lysine + 2 L-proline + 4 L-phenylalanine + 2 L-tyrosine in the cytoplasm. r_KLMA_40039_subunit_degradation, no gene assigned.
- KLMA 40080 peptide => KLMA 40080 folding in the cytoplasm. KLMA_40080 folding into c, no gene assigned.
- KLMA 40080 folding => KLMA 40080 misfolding in the cytoplasm. KLMA_40080 Misfolding, no gene assigned.
- KLMA 40080 misfolding => KLMA 40080 subunit in the cytoplasm. KLMA_40080 Misfolding, no gene assigned.
- 265 ATP + 265 H2O + KLMA 40080 subunit => 265 H+ + 265 ADP + 265 phosphate + 13 L-glycine + 10 L-serine + 7 L-glutamate + 11 L-glutamine + 5 L-aspartate + 14 L-alanine + 12 L-asparagine + 32 L-arginine + 9 L-threonine + L-cysteine + 5 L-tryptophan + 2 L-methionine + 13 L-leucine + 15 L-valine + 6 L-isoleucine + 22 L-lysine + 6 L-proline + 6 L-histidine + 4 L-phenylalanine + 12 L-tyrosine in the cytoplasm. r_KLMA_40080_subunit_degradation, no gene assigned.
- KLMA 40094 peptide => KLMA 40094 folding in the cytoplasm. KLMA_40094 folding into c, no gene assigned.
- KLMA 40094 folding => KLMA 40094 misfolding in the cytoplasm. KLMA_40094 Misfolding, no gene assigned.
- KLMA 40094 misfolding => KLMA 40094 subunit in the cytoplasm. KLMA_40094 Misfolding, no gene assigned.
- 196 ATP + 196 H2O + KLMA 40094 subunit => 196 H+ + 196 ADP + 196 phosphate + 9 L-glycine + 15 L-serine + 7 L-glutamate + 3 L-glutamine + 4 L-aspartate + 13 L-alanine + 6 L-asparagine + 13 L-arginine + 5 L-threonine + 2 L-tryptophan + 4 L-methionine + 14 L-leucine + 10 L-valine + 12 L-isoleucine + 15 L-lysine + 7 L-proline + 4 L-histidine + 3 L-phenylalanine + 6 L-tyrosine in the cytoplasm. r_KLMA_40094_subunit_degradation, no gene assigned.
- KLMA 40189 peptide => KLMA 40189 folding in the cytoplasm. KLMA_40189 folding into c, no gene assigned.
- KLMA 40189 folding => KLMA 40189 misfolding in the cytoplasm. KLMA_40189 Misfolding, no gene assigned.
- KLMA 40189 misfolding => KLMA 40189 subunit in the cytoplasm. KLMA_40189 Misfolding, no gene assigned.
- 87 ATP + 87 H2O + KLMA 40189 subunit => 87 H+ + 87 ADP + 87 phosphate + 6 L-glycine + 3 L-serine + 6 L-glutamate + L-glutamine + 3 L-aspartate + 2 L-alanine + L-asparagine + 10 L-arginine + 7 L-threonine + 3 L-methionine + 6 L-leucine + 10 L-valine + 3 L-isoleucine + 4 L-lysine + 2 L-proline + L-phenylalanine in the cytoplasm. r_KLMA_40189_subunit_degradation, no gene assigned.
- KLMA 40274 peptide => KLMA 40274 folding in the cytoplasm. KLMA_40274 folding into c, no gene assigned.
- KLMA 40274 folding => KLMA 40274 misfolding in the cytoplasm. KLMA_40274 Misfolding, no gene assigned.
- KLMA 40274 misfolding => KLMA 40274 subunit in the cytoplasm. KLMA_40274 Misfolding, no gene assigned.
- 1914 ATP + 1914 H2O + KLMA 40274 subunit => 1914 H+ + 1914 ADP + 1914 phosphate + 84 L-glycine + 121 L-serine + 114 L-glutamate + 62 L-glutamine + 85 L-aspartate + 79 L-alanine + 73 L-asparagine + 74 L-arginine + 55 L-threonine + 5 L-cysteine + 13 L-tryptophan + 31 L-methionine + 133 L-leucine + 84 L-valine + 93 L-isoleucine + 123 L-lysine + 75 L-proline + 36 L-histidine + 77 L-phenylalanine + 57 L-tyrosine in the cytoplasm. r_KLMA_40274_subunit_degradation, no gene assigned.
- KLMA 40393 peptide => KLMA 40393 folding in the cytoplasm. KLMA_40393 folding into c, no gene assigned.
- KLMA 40393 folding => KLMA 40393 misfolding in the cytoplasm. KLMA_40393 Misfolding, no gene assigned.
- KLMA 40393 misfolding => KLMA 40393 subunit in the cytoplasm. KLMA_40393 Misfolding, no gene assigned.
- 184 ATP + 184 H2O + KLMA 40393 subunit => 184 H+ + 184 ADP + 184 phosphate + 5 L-glycine + 7 L-serine + 5 L-glutamate + 3 L-glutamine + 6 L-aspartate + 17 L-alanine + 8 L-asparagine + 7 L-arginine + 12 L-threonine + 3 L-methionine + 12 L-leucine + 14 L-valine + 6 L-isoleucine + 21 L-lysine + 6 L-proline + L-histidine + 2 L-phenylalanine + 8 L-tyrosine in the cytoplasm. r_KLMA_40393_subunit_degradation, no gene assigned.
- KLMA 40405 peptide => KLMA 40405 folding in the cytoplasm. KLMA_40405 folding into c, no gene assigned.
- KLMA 40405 folding => KLMA 40405 misfolding in the cytoplasm. KLMA_40405 Misfolding, no gene assigned.
- KLMA 40405 misfolding => KLMA 40405 subunit in the cytoplasm. KLMA_40405 Misfolding, no gene assigned.
- 175 ATP + 175 H2O + KLMA 40405 subunit => 175 H+ + 175 ADP + 175 phosphate + 10 L-glycine + 8 L-serine + 7 L-glutamate + 5 L-glutamine + 6 L-aspartate + 15 L-alanine + 6 L-asparagine + 14 L-arginine + 4 L-threonine + 2 L-methionine + 9 L-leucine + 13 L-valine + 4 L-isoleucine + 18 L-lysine + 3 L-proline + L-histidine + 7 L-phenylalanine + 4 L-tyrosine in the cytoplasm. r_KLMA_40405_subunit_degradation, no gene assigned.
- KLMA 40415 peptide => KLMA 40415 folding in the cytoplasm. KLMA_40415 folding into c, no gene assigned.
- KLMA 40415 folding => KLMA 40415 misfolding in the cytoplasm. KLMA_40415 Misfolding, no gene assigned.
- KLMA 40415 misfolding => KLMA 40415 subunit in the cytoplasm. KLMA_40415 Misfolding, no gene assigned.
- 903 ATP + 903 H2O + KLMA 40415 subunit => 903 H+ + 903 ADP + 903 phosphate + 36 L-glycine + 75 L-serine + 38 L-glutamate + 48 L-glutamine + 42 L-aspartate + 40 L-alanine + 59 L-asparagine + 26 L-arginine + 33 L-threonine + 10 L-cysteine + 3 L-tryptophan + 18 L-methionine + 44 L-leucine + 32 L-valine + 24 L-isoleucine + 51 L-lysine + 32 L-proline + 43 L-histidine + 21 L-phenylalanine + 21 L-tyrosine in the cytoplasm. r_KLMA_40415_subunit_degradation, no gene assigned.
- KLMA 40432 peptide => KLMA 40432 folding in the cytoplasm. KLMA_40432 folding into c, no gene assigned.
- KLMA 40432 folding => KLMA 40432 misfolding in the cytoplasm. KLMA_40432 Misfolding, no gene assigned.
- KLMA 40432 misfolding => KLMA 40432 subunit in the cytoplasm. KLMA_40432 Misfolding, no gene assigned.
- 669 ATP + 669 H2O + KLMA 40432 subunit => 669 H+ + 669 ADP + 669 phosphate + 16 L-glycine + 32 L-serine + 42 L-glutamate + 32 L-glutamine + 36 L-aspartate + 30 L-alanine + 24 L-asparagine + 29 L-arginine + 30 L-threonine + 15 L-cysteine + 6 L-tryptophan + 15 L-methionine + 46 L-leucine + 40 L-valine + 29 L-isoleucine + 30 L-lysine + 17 L-proline + 13 L-histidine + 17 L-phenylalanine + 17 L-tyrosine in the cytoplasm. r_KLMA_40432_subunit_degradation, no gene assigned.
- KLMA 40443 peptide => KLMA 40443 folding in the cytoplasm. KLMA_40443 folding into c, no gene assigned.
- KLMA 40443 folding => KLMA 40443 misfolding in the cytoplasm. KLMA_40443 Misfolding, no gene assigned.
- KLMA 40443 misfolding => KLMA 40443 subunit in the cytoplasm. KLMA_40443 Misfolding, no gene assigned.
- 263 ATP + 263 H2O + KLMA 40443 subunit => 263 H+ + 263 ADP + 263 phosphate + 7 L-glycine + 9 L-serine + 13 L-glutamate + 8 L-glutamine + 7 L-aspartate + 18 L-alanine + 9 L-asparagine + 14 L-arginine + 9 L-threonine + L-cysteine + L-tryptophan + 2 L-methionine + 29 L-leucine + 15 L-valine + 7 L-isoleucine + 22 L-lysine + 10 L-proline + 3 L-histidine + 15 L-phenylalanine + 5 L-tyrosine in the cytoplasm. r_KLMA_40443_subunit_degradation, no gene assigned.
- KLMA 40444 peptide => KLMA 40444 folding in the cytoplasm. KLMA_40444 folding into c, no gene assigned.
- KLMA 40444 folding => KLMA 40444 misfolding in the cytoplasm. KLMA_40444 Misfolding, no gene assigned.
- KLMA 40444 misfolding => KLMA 40444 subunit in the cytoplasm. KLMA_40444 Misfolding, no gene assigned.
- 542 ATP + 542 H2O + KLMA 40444 subunit => 542 H+ + 542 ADP + 542 phosphate + 24 L-glycine + 23 L-serine + 73 L-glutamate + 10 L-glutamine + 43 L-aspartate + 26 L-alanine + 11 L-asparagine + 10 L-arginine + 19 L-threonine + L-cysteine + L-tryptophan + 5 L-methionine + 27 L-leucine + 26 L-valine + 18 L-isoleucine + 52 L-lysine + 26 L-proline + L-histidine + 11 L-phenylalanine + 11 L-tyrosine in the cytoplasm. r_KLMA_40444_subunit_degradation, no gene assigned.
- KLMA 40452 peptide => KLMA 40452 folding in the cytoplasm. KLMA_40452 folding into c, no gene assigned.
- KLMA 40452 folding => KLMA 40452 misfolding in the cytoplasm. KLMA_40452 Misfolding, no gene assigned.
- KLMA 40452 misfolding => KLMA 40452 subunit in the cytoplasm. KLMA_40452 Misfolding, no gene assigned.
- 148 ATP + 148 H2O + KLMA 40452 subunit => 148 H+ + 148 ADP + 148 phosphate + 6 L-glycine + 4 L-serine + 9 L-glutamate + 2 L-glutamine + 7 L-aspartate + 8 L-alanine + 4 L-asparagine + 11 L-arginine + 4 L-threonine + L-tryptophan + 4 L-methionine + 9 L-leucine + 13 L-valine + 5 L-isoleucine + 14 L-lysine + 5 L-proline + 3 L-histidine + 4 L-phenylalanine + 2 L-tyrosine in the cytoplasm. r_KLMA_40452_subunit_degradation, no gene assigned.
- KLMA 40465 peptide => KLMA 40465 folding in the cytoplasm. KLMA_40465 folding into c, no gene assigned.
- KLMA 40465 folding => KLMA 40465 misfolding in the cytoplasm. KLMA_40465 Misfolding, no gene assigned.
- KLMA 40465 misfolding => KLMA 40465 subunit in the cytoplasm. KLMA_40465 Misfolding, no gene assigned.
- 1011 ATP + 1011 H2O + KLMA 40465 subunit => 1011 H+ + 1011 ADP + 1011 phosphate + 52 L-glycine + 70 L-serine + 59 L-glutamate + 18 L-glutamine + 49 L-aspartate + 60 L-alanine + 31 L-asparagine + 38 L-arginine + 40 L-threonine + 11 L-cysteine + L-tryptophan + 18 L-methionine + 80 L-leucine + 51 L-valine + 60 L-isoleucine + 53 L-lysine + 42 L-proline + 9 L-histidine + 23 L-phenylalanine + 14 L-tyrosine in the cytoplasm. r_KLMA_40465_subunit_degradation, no gene assigned.
- KLMA 40482 peptide => KLMA 40482 folding in the cytoplasm. KLMA_40482 folding into c, no gene assigned.
- KLMA 40482 folding => KLMA 40482 misfolding in the cytoplasm. KLMA_40482 Misfolding, no gene assigned.
- KLMA 40482 misfolding => KLMA 40482 subunit in the cytoplasm. KLMA_40482 Misfolding, no gene assigned.
- 339 ATP + 339 H2O + KLMA 40482 subunit => 339 H+ + 339 ADP + 339 phosphate + 24 L-glycine + 7 L-serine + 11 L-glutamate + 3 L-glutamine + 16 L-aspartate + 14 L-alanine + 10 L-asparagine + 25 L-arginine + 16 L-threonine + L-cysteine + 2 L-tryptophan + 4 L-methionine + 25 L-leucine + 24 L-valine + 15 L-isoleucine + 24 L-lysine + 13 L-proline + 11 L-histidine + 10 L-phenylalanine + 7 L-tyrosine in the cytoplasm. r_KLMA_40482_subunit_degradation, no gene assigned.
- KLMA 40493 peptide => KLMA 40493 folding in the cytoplasm. KLMA_40493 folding into c, no gene assigned.
- KLMA 40493 folding => KLMA 40493 misfolding in the cytoplasm. KLMA_40493 Misfolding, no gene assigned.
- KLMA 40493 misfolding => KLMA 40493 subunit in the cytoplasm. KLMA_40493 Misfolding, no gene assigned.
- 322 ATP + 322 H2O + KLMA 40493 subunit => 322 H+ + 322 ADP + 322 phosphate + 14 L-glycine + 19 L-serine + 23 L-glutamate + 14 L-glutamine + 12 L-aspartate + 19 L-alanine + 17 L-asparagine + 14 L-arginine + 15 L-threonine + L-cysteine + 7 L-methionine + 22 L-leucine + 18 L-valine + 16 L-isoleucine + 10 L-lysine + 9 L-proline + 4 L-histidine + 12 L-phenylalanine + 3 L-tyrosine in the cytoplasm. r_KLMA_40493_subunit_degradation, no gene assigned.
- KLMA 40522 peptide => KLMA 40522 translocate 1 in the cytoplasm. KLMA_40522 signal peptide recognition, no gene assigned.
- KLMA 40522 translocate 1 => KLMA 40522 translocate 2 in the cytoplasm. KLMA_40522 signal peptide recognition, no gene assigned.
- 2 H2O + 2 GTP + KLMA 40522 translocate 2 => H+ + 2 phosphate + 2 GDP + KLMA 40522 translocate 3 in the cytoplasm. Biding of KLMA_40522-SRPC-SRC to the translocator SEC61C SRCPC and SRC dissociation, no gene assigned.
- 2 H2O + 2 GTP + KLMA 40522 translocate 2 => H+ + 2 phosphate + 2 GDP + KLMA 40522 translocate 3 in the cytoplasm. Biding of KLMA_40522-SRPC-SRC to the translocator SEC61C alternative SRCPC and SRC dissociation, no gene assigned.
- KLMA 40530 peptide => KLMA 40530 folding in the cytoplasm. KLMA_40530 folding into c, no gene assigned.
- KLMA 40530 folding => KLMA 40530 misfolding in the cytoplasm. KLMA_40530 Misfolding, no gene assigned.
- KLMA 40530 misfolding => KLMA 40530 subunit in the cytoplasm. KLMA_40530 Misfolding, no gene assigned.
- 227 ATP + 227 H2O + KLMA 40530 subunit => 227 H+ + 227 ADP + 227 phosphate + 11 L-glycine + 14 L-serine + 4 L-glutamate + 17 L-glutamine + 10 L-aspartate + 9 L-alanine + 11 L-asparagine + 5 L-arginine + 11 L-threonine + 3 L-cysteine + 2 L-tryptophan + 6 L-methionine + 13 L-leucine + 17 L-valine + 9 L-isoleucine + 8 L-lysine + 9 L-proline + 4 L-histidine + 10 L-phenylalanine + 3 L-tyrosine in the cytoplasm. r_KLMA_40530_subunit_degradation, no gene assigned.
- KLMA 40558 peptide => KLMA 40558 folding in the cytoplasm. KLMA_40558 folding into c, no gene assigned.
- KLMA 40558 folding => KLMA 40558 misfolding in the cytoplasm. KLMA_40558 Misfolding, no gene assigned.
- KLMA 40558 misfolding => KLMA 40558 subunit in the cytoplasm. KLMA_40558 Misfolding, no gene assigned.
- 282 ATP + 282 H2O + KLMA 40558 subunit => 282 H+ + 282 ADP + 282 phosphate + 9 L-glycine + 16 L-serine + 9 L-glutamate + 8 L-glutamine + 12 L-aspartate + 12 L-alanine + 13 L-asparagine + 8 L-arginine + 8 L-threonine + 4 L-cysteine + L-tryptophan + 6 L-methionine + 27 L-leucine + 23 L-valine + 8 L-isoleucine + 29 L-lysine + 9 L-proline + 2 L-histidine + 8 L-phenylalanine + 6 L-tyrosine in the cytoplasm. r_KLMA_40558_subunit_degradation, no gene assigned.
- KLMA 40577 peptide => KLMA 40577 folding in the cytoplasm. KLMA_40577 folding into c, no gene assigned.
- KLMA 40577 folding => KLMA 40577 misfolding in the cytoplasm. KLMA_40577 Misfolding, no gene assigned.
- KLMA 40577 misfolding => KLMA 40577 subunit in the cytoplasm. KLMA_40577 Misfolding, no gene assigned.
- 189 ATP + 189 H2O + KLMA 40577 subunit => 189 H+ + 189 ADP + 189 phosphate + 10 L-glycine + 5 L-serine + 7 L-glutamate + 8 L-glutamine + 8 L-aspartate + 6 L-alanine + 9 L-asparagine + 17 L-arginine + 9 L-threonine + L-cysteine + 2 L-tryptophan + 3 L-methionine + 16 L-leucine + 11 L-valine + 8 L-isoleucine + 11 L-lysine + 2 L-proline + 7 L-histidine + 3 L-phenylalanine + 4 L-tyrosine in the cytoplasm. r_KLMA_40577_subunit_degradation, no gene assigned.
- KLMA 40581 peptide => KLMA 40581 folding in the cytoplasm. KLMA_40581 folding into c, no gene assigned.
- KLMA 40581 folding => KLMA 40581 misfolding in the cytoplasm. KLMA_40581 Misfolding, no gene assigned.
- KLMA 40581 misfolding => KLMA 40581 subunit in the cytoplasm. KLMA_40581 Misfolding, no gene assigned.
- 176 ATP + 176 H2O + KLMA 40581 subunit => 176 H+ + 176 ADP + 176 phosphate + 4 L-glycine + 12 L-serine + 8 L-glutamate + 7 L-glutamine + 7 L-aspartate + 7 L-alanine + 6 L-asparagine + 14 L-arginine + 9 L-threonine + L-cysteine + 4 L-methionine + 14 L-leucine + 10 L-valine + 7 L-isoleucine + 13 L-lysine + 4 L-proline + 2 L-histidine + 3 L-phenylalanine + 5 L-tyrosine in the cytoplasm. r_KLMA_40581_subunit_degradation, no gene assigned.
- KLMA 40609 peptide => KLMA 40609 folding in the cytoplasm. KLMA_40609 folding into c, no gene assigned.
- KLMA 40609 folding => KLMA 40609 misfolding in the cytoplasm. KLMA_40609 Misfolding, no gene assigned.
- KLMA 40609 misfolding => KLMA 40609 subunit in the cytoplasm. KLMA_40609 Misfolding, no gene assigned.
- 512 ATP + 512 H2O + KLMA 40609 subunit => 512 H+ + 512 ADP + 512 phosphate + 13 L-glycine + 27 L-serine + 29 L-glutamate + 26 L-glutamine + 31 L-aspartate + 16 L-alanine + 18 L-asparagine + 17 L-arginine + 17 L-threonine + 3 L-cysteine + 5 L-tryptophan + 5 L-methionine + 55 L-leucine + 22 L-valine + 29 L-isoleucine + 30 L-lysine + 9 L-proline + 9 L-histidine + 21 L-phenylalanine + 13 L-tyrosine in the cytoplasm. r_KLMA_40609_subunit_degradation, no gene assigned.
- KLMA 50008 peptide => KLMA 50008 folding in the cytoplasm. KLMA_50008 folding into c, no gene assigned.
- KLMA 50008 folding => KLMA 50008 misfolding in the cytoplasm. KLMA_50008 Misfolding, no gene assigned.
- KLMA 50008 misfolding => KLMA 50008 subunit in the cytoplasm. KLMA_50008 Misfolding, no gene assigned.
- 174 ATP + 174 H2O + KLMA 50008 subunit => 174 H+ + 174 ADP + 174 phosphate + 11 L-glycine + 7 L-serine + 13 L-glutamate + 8 L-glutamine + 8 L-aspartate + 13 L-alanine + 4 L-asparagine + 7 L-arginine + 6 L-threonine + 2 L-tryptophan + 2 L-methionine + 16 L-leucine + 20 L-valine + 5 L-isoleucine + 8 L-lysine + 2 L-proline + 2 L-histidine + L-phenylalanine in the cytoplasm. r_KLMA_50008_subunit_degradation, no gene assigned.
- KLMA 50072 peptide => KLMA 50072 folding in the cytoplasm. KLMA_50072 folding into c, no gene assigned.
- KLMA 50072 folding => KLMA 50072 misfolding in the cytoplasm. KLMA_50072 Misfolding, no gene assigned.
- KLMA 50072 misfolding => KLMA 50072 subunit in the cytoplasm. KLMA_50072 Misfolding, no gene assigned.
- 540 ATP + 540 H2O + KLMA 50072 subunit => 540 H+ + 540 ADP + 540 phosphate + 18 L-glycine + 18 L-serine + 67 L-glutamate + 26 L-glutamine + 22 L-aspartate + 27 L-alanine + 20 L-asparagine + 19 L-arginine + 20 L-threonine + 6 L-cysteine + 3 L-tryptophan + 11 L-methionine + 36 L-leucine + 17 L-valine + 12 L-isoleucine + 45 L-lysine + 13 L-proline + 9 L-histidine + 13 L-phenylalanine + 15 L-tyrosine in the cytoplasm. r_KLMA_50072_subunit_degradation, no gene assigned.
- KLMA 50143 peptide => KLMA 50143 folding in the cytoplasm. KLMA_50143 folding into c, no gene assigned.
- KLMA 50143 folding => KLMA 50143 misfolding in the cytoplasm. KLMA_50143 Misfolding, no gene assigned.
- KLMA 50143 misfolding => KLMA 50143 subunit in the cytoplasm. KLMA_50143 Misfolding, no gene assigned.
- 525 ATP + 525 H2O + KLMA 50143 subunit => 525 H+ + 525 ADP + 525 phosphate + 26 L-glycine + 26 L-serine + 34 L-glutamate + 14 L-glutamine + 21 L-aspartate + 23 L-alanine + 14 L-asparagine + 26 L-arginine + 18 L-threonine + 4 L-cysteine + 14 L-methionine + 36 L-leucine + 41 L-valine + 30 L-isoleucine + 36 L-lysine + 16 L-proline + 8 L-histidine + 11 L-phenylalanine + 7 L-tyrosine in the cytoplasm. r_KLMA_50143_subunit_degradation, no gene assigned.
- KLMA 50146 peptide => KLMA 50146 folding in the cytoplasm. KLMA_50146 folding into c, no gene assigned.
- KLMA 50146 folding => KLMA 50146 misfolding in the cytoplasm. KLMA_50146 Misfolding, no gene assigned.
- KLMA 50146 misfolding => KLMA 50146 subunit in the cytoplasm. KLMA_50146 Misfolding, no gene assigned.
- 358 ATP + 358 H2O + KLMA 50146 subunit => 358 H+ + 358 ADP + 358 phosphate + 17 L-glycine + 26 L-serine + 27 L-glutamate + 12 L-glutamine + 21 L-aspartate + 14 L-alanine + 7 L-asparagine + 11 L-arginine + 14 L-threonine + 9 L-cysteine + 4 L-tryptophan + 4 L-methionine + 24 L-leucine + 7 L-valine + 14 L-isoleucine + 19 L-lysine + 13 L-proline + 6 L-histidine + 14 L-phenylalanine + 14 L-tyrosine in the cytoplasm. r_KLMA_50146_subunit_degradation, no gene assigned.
- KLMA 50157 peptide => KLMA 50157 folding in the cytoplasm. KLMA_50157 folding into c, no gene assigned.
- KLMA 50157 folding => KLMA 50157 misfolding in the cytoplasm. KLMA_50157 Misfolding, no gene assigned.
- KLMA 50157 misfolding => KLMA 50157 subunit in the cytoplasm. KLMA_50157 Misfolding, no gene assigned.
- 319 ATP + 319 H2O + KLMA 50157 subunit => 319 H+ + 319 ADP + 319 phosphate + 15 L-glycine + 17 L-serine + 17 L-glutamate + 9 L-glutamine + 15 L-aspartate + 21 L-alanine + 7 L-asparagine + 11 L-arginine + 16 L-threonine + 5 L-cysteine + L-tryptophan + 4 L-methionine + 18 L-leucine + 15 L-valine + 17 L-isoleucine + 19 L-lysine + 12 L-proline + 3 L-histidine + 12 L-phenylalanine + 13 L-tyrosine in the cytoplasm. r_KLMA_50157_subunit_degradation, no gene assigned.
- KLMA 50170 peptide => KLMA 50170 folding in the cytoplasm. KLMA_50170 folding into c, no gene assigned.
- KLMA 50170 folding => KLMA 50170 misfolding in the cytoplasm. KLMA_50170 Misfolding, no gene assigned.
- KLMA 50170 misfolding => KLMA 50170 subunit in the cytoplasm. KLMA_50170 Misfolding, no gene assigned.
- 331 ATP + 331 H2O + KLMA 50170 subunit => 331 H+ + 331 ADP + 331 phosphate + 13 L-glycine + 17 L-serine + 17 L-glutamate + 11 L-glutamine + 12 L-aspartate + 15 L-alanine + 13 L-asparagine + 16 L-arginine + 16 L-threonine + L-cysteine + 2 L-tryptophan + 4 L-methionine + 25 L-leucine + 24 L-valine + 14 L-isoleucine + 33 L-lysine + 5 L-proline + 5 L-histidine + 10 L-phenylalanine + 3 L-tyrosine in the cytoplasm. r_KLMA_50170_subunit_degradation, no gene assigned.
- KLMA 50194 peptide => KLMA 50194 translocate 1 in the cytoplasm. KLMA_50194 signal peptide recognition, no gene assigned.
- KLMA 50194 translocate 1 => KLMA 50194 translocate 2 in the cytoplasm. KLMA_50194 signal peptide recognition, no gene assigned.
- 2 H2O + 2 GTP + KLMA 50194 translocate 2 => H+ + 2 phosphate + 2 GDP + KLMA 50194 translocate 3 in the cytoplasm. Biding of KLMA_50194-SRPC-SRC to the translocator SEC61C SRCPC and SRC dissociation, no gene assigned.
- 2 H2O + 2 GTP + KLMA 50194 translocate 2 => H+ + 2 phosphate + 2 GDP + KLMA 50194 translocate 3 in the cytoplasm. Biding of KLMA_50194-SRPC-SRC to the translocator SEC61C alternative SRCPC and SRC dissociation, no gene assigned.
- KLMA 50200 peptide => KLMA 50200 folding in the cytoplasm. KLMA_50200 folding into c, no gene assigned.
- KLMA 50200 folding => KLMA 50200 misfolding in the cytoplasm. KLMA_50200 Misfolding, no gene assigned.
- KLMA 50200 misfolding => KLMA 50200 subunit in the cytoplasm. KLMA_50200 Misfolding, no gene assigned.
- 404 ATP + 404 H2O + KLMA 50200 subunit => 404 H+ + 404 ADP + 404 phosphate + 21 L-glycine + 20 L-serine + 25 L-glutamate + 7 L-glutamine + 19 L-aspartate + 38 L-alanine + 14 L-asparagine + 10 L-arginine + 11 L-threonine + L-cysteine + L-tryptophan + 7 L-methionine + 22 L-leucine + 36 L-valine + 18 L-isoleucine + 20 L-lysine + 14 L-proline + 3 L-histidine + 14 L-phenylalanine + 11 L-tyrosine in the cytoplasm. r_KLMA_50200_subunit_degradation, no gene assigned.
- KLMA 50210 peptide => KLMA 50210 folding in the cytoplasm. KLMA_50210 folding into c, no gene assigned.
- KLMA 50210 folding => KLMA 50210 misfolding in the cytoplasm. KLMA_50210 Misfolding, no gene assigned.
- KLMA 50210 misfolding => KLMA 50210 subunit in the cytoplasm. KLMA_50210 Misfolding, no gene assigned.
- 140 ATP + 140 H2O + KLMA 50210 subunit => 140 H+ + 140 ADP + 140 phosphate + 5 L-glycine + 10 L-serine + 5 L-glutamate + 4 L-glutamine + 4 L-aspartate + 16 L-alanine + L-asparagine + 6 L-arginine + 2 L-threonine + L-tryptophan + 4 L-methionine + 7 L-leucine + 8 L-valine + 4 L-isoleucine + 19 L-lysine + 4 L-proline + 4 L-histidine + 2 L-phenylalanine + 3 L-tyrosine in the cytoplasm. r_KLMA_50210_subunit_degradation, no gene assigned.
- KLMA 50245 peptide => KLMA 50245 folding in the cytoplasm. KLMA_50245 folding into c, no gene assigned.
- KLMA 50245 folding => KLMA 50245 misfolding in the cytoplasm. KLMA_50245 Misfolding, no gene assigned.
- KLMA 50245 misfolding => KLMA 50245 subunit in the cytoplasm. KLMA_50245 Misfolding, no gene assigned.
- 471 ATP + 471 H2O + KLMA 50245 subunit => 471 H+ + 471 ADP + 471 phosphate + 26 L-glycine + 33 L-serine + 12 L-glutamate + 16 L-glutamine + 10 L-aspartate + 41 L-alanine + 18 L-asparagine + 25 L-arginine + 21 L-threonine + L-cysteine + 5 L-tryptophan + 5 L-methionine + 27 L-leucine + 36 L-valine + 16 L-isoleucine + 32 L-lysine + 17 L-proline + 8 L-histidine + 9 L-phenylalanine + 6 L-tyrosine in the cytoplasm. r_KLMA_50245_subunit_degradation, no gene assigned.
- KLMA 50262 peptide => KLMA 50262 folding in the cytoplasm. KLMA_50262 folding into c, no gene assigned.
- KLMA 50262 folding => KLMA 50262 misfolding in the cytoplasm. KLMA_50262 Misfolding, no gene assigned.
- KLMA 50262 misfolding => KLMA 50262 subunit in the cytoplasm. KLMA_50262 Misfolding, no gene assigned.
- 169 ATP + 169 H2O + KLMA 50262 subunit => 169 H+ + 169 ADP + 169 phosphate + 10 L-glycine + 8 L-serine + 6 L-glutamate + 5 L-glutamine + 5 L-aspartate + 8 L-alanine + 7 L-asparagine + 8 L-arginine + 6 L-threonine + L-cysteine + L-tryptophan + 4 L-methionine + 10 L-leucine + 12 L-valine + 12 L-isoleucine + 11 L-lysine + 3 L-proline + 5 L-histidine + 5 L-phenylalanine + 4 L-tyrosine in the cytoplasm. r_KLMA_50262_subunit_degradation, no gene assigned.
- KLMA 50264 peptide => KLMA 50264 folding in the cytoplasm. KLMA_50264 folding into c, no gene assigned.
- KLMA 50264 folding => KLMA 50264 misfolding in the cytoplasm. KLMA_50264 Misfolding, no gene assigned.
- KLMA 50264 misfolding => KLMA 50264 subunit in the cytoplasm. KLMA_50264 Misfolding, no gene assigned.
- 174 ATP + 174 H2O + KLMA 50264 subunit => 174 H+ + 174 ADP + 174 phosphate + 15 L-glycine + 9 L-serine + 4 L-glutamate + 3 L-glutamine + 8 L-aspartate + 18 L-alanine + 3 L-asparagine + 15 L-arginine + 10 L-threonine + L-cysteine + 4 L-methionine + 6 L-leucine + 11 L-valine + 7 L-isoleucine + 9 L-lysine + 5 L-proline + 2 L-histidine + 4 L-phenylalanine + L-tyrosine in the cytoplasm. r_KLMA_50264_subunit_degradation, no gene assigned.
- KLMA 50288 peptide => KLMA 50288 folding in the cytoplasm. KLMA_50288 folding into c, no gene assigned.
- KLMA 50288 folding => KLMA 50288 misfolding in the cytoplasm. KLMA_50288 Misfolding, no gene assigned.
- KLMA 50288 misfolding => KLMA 50288 subunit in the cytoplasm. KLMA_50288 Misfolding, no gene assigned.
- 137 ATP + 137 H2O + KLMA 50288 subunit => 137 H+ + 137 ADP + 137 phosphate + 5 L-glycine + 5 L-serine + 8 L-glutamate + 8 L-glutamine + 4 L-aspartate + 4 L-alanine + 4 L-asparagine + 3 L-arginine + 6 L-threonine + L-tryptophan + 2 L-methionine + 11 L-leucine + 7 L-valine + 4 L-isoleucine + 12 L-lysine + 5 L-proline + 3 L-histidine + 4 L-phenylalanine + 11 L-tyrosine in the cytoplasm. r_KLMA_50288_subunit_degradation, no gene assigned.
- KLMA 50418 peptide => KLMA 50418 folding in the cytoplasm. KLMA_50418 folding into c, no gene assigned.
- KLMA 50418 folding => KLMA 50418 misfolding in the cytoplasm. KLMA_50418 Misfolding, no gene assigned.
- KLMA 50418 misfolding => KLMA 50418 subunit in the cytoplasm. KLMA_50418 Misfolding, no gene assigned.
- 530 ATP + 530 H2O + KLMA 50418 subunit => 530 H+ + 530 ADP + 530 phosphate + 18 L-glycine + 29 L-serine + 41 L-glutamate + 14 L-glutamine + 24 L-aspartate + 31 L-alanine + 15 L-asparagine + 18 L-arginine + 27 L-threonine + 2 L-cysteine + 3 L-tryptophan + 8 L-methionine + 48 L-leucine + 20 L-valine + 21 L-isoleucine + 32 L-lysine + 11 L-proline + 8 L-histidine + 15 L-phenylalanine + 24 L-tyrosine in the cytoplasm. r_KLMA_50418_subunit_degradation, no gene assigned.
- KLMA 50466 peptide => KLMA 50466 folding in the cytoplasm. KLMA_50466 folding into c, no gene assigned.
- KLMA 50466 folding => KLMA 50466 misfolding in the cytoplasm. KLMA_50466 Misfolding, no gene assigned.
- KLMA 50466 misfolding => KLMA 50466 subunit in the cytoplasm. KLMA_50466 Misfolding, no gene assigned.
- 559 ATP + 559 H2O + KLMA 50466 subunit => 559 H+ + 559 ADP + 559 phosphate + 39 L-glycine + 34 L-serine + 35 L-glutamate + 12 L-glutamine + 28 L-aspartate + 25 L-alanine + 30 L-asparagine + 3 L-arginine + 20 L-threonine + 10 L-cysteine + 8 L-tryptophan + 15 L-methionine + 36 L-leucine + 43 L-valine + 24 L-isoleucine + 19 L-lysine + 16 L-proline + 11 L-histidine + 18 L-phenylalanine + 5 L-tyrosine in the cytoplasm. r_KLMA_50466_subunit_degradation, no gene assigned.
- KLMA 50473 peptide => KLMA 50473 folding in the cytoplasm. KLMA_50473 folding into c, no gene assigned.
- KLMA 50473 folding => KLMA 50473 misfolding in the cytoplasm. KLMA_50473 Misfolding, no gene assigned.
- KLMA 50473 misfolding => KLMA 50473 subunit in the cytoplasm. KLMA_50473 Misfolding, no gene assigned.
- 330 ATP + 330 H2O + KLMA 50473 subunit => 330 H+ + 330 ADP + 330 phosphate + 35 L-glycine + 14 L-serine + 8 L-glutamate + 8 L-glutamine + 9 L-aspartate + 24 L-alanine + 12 L-asparagine + 25 L-arginine + 10 L-threonine + L-tryptophan + 3 L-methionine + 16 L-leucine + 19 L-valine + 18 L-isoleucine + 20 L-lysine + 11 L-proline + 10 L-histidine + 5 L-phenylalanine + 7 L-tyrosine in the cytoplasm. r_KLMA_50473_subunit_degradation, no gene assigned.
- KLMA 50474 peptide => KLMA 50474 folding in the cytoplasm. KLMA_50474 folding into c, no gene assigned.
- KLMA 50474 folding => KLMA 50474 misfolding in the cytoplasm. KLMA_50474 Misfolding, no gene assigned.
- KLMA 50474 misfolding => KLMA 50474 subunit in the cytoplasm. KLMA_50474 Misfolding, no gene assigned.
- 87 ATP + 87 H2O + KLMA 50474 subunit => 87 H+ + 87 ADP + 87 phosphate + 3 L-glycine + 2 L-serine + 3 L-glutamate + L-glutamine + L-aspartate + 11 L-alanine + 4 L-asparagine + 4 L-arginine + 4 L-threonine + 3 L-methionine + 3 L-leucine + L-valine + L-isoleucine + 15 L-lysine + 2 L-proline + 5 L-histidine + 3 L-phenylalanine + 2 L-tyrosine in the cytoplasm. r_KLMA_50474_subunit_degradation, no gene assigned.
- KLMA 50616 peptide => KLMA 50616 folding in the cytoplasm. KLMA_50616 folding into c, no gene assigned.
- KLMA 50616 folding => KLMA 50616 misfolding in the cytoplasm. KLMA_50616 Misfolding, no gene assigned.
- KLMA 50616 misfolding => KLMA 50616 subunit in the cytoplasm. KLMA_50616 Misfolding, no gene assigned.
- 986 ATP + 986 H2O + KLMA 50616 subunit => 986 H+ + 986 ADP + 986 phosphate + 42 L-glycine + 66 L-serine + 73 L-glutamate + 32 L-glutamine + 61 L-aspartate + 23 L-alanine + 55 L-asparagine + 37 L-arginine + 42 L-threonine + 6 L-cysteine + 2 L-tryptophan + 17 L-methionine + 57 L-leucine + 32 L-valine + 44 L-isoleucine + 75 L-lysine + 26 L-proline + 16 L-histidine + 28 L-phenylalanine + 26 L-tyrosine in the cytoplasm. r_KLMA_50616_subunit_degradation, no gene assigned.
- KLMA 50618 peptide => KLMA 50618 folding in the cytoplasm. KLMA_50618 folding into c, no gene assigned.
- KLMA 50618 folding => KLMA 50618 misfolding in the cytoplasm. KLMA_50618 Misfolding, no gene assigned.
- KLMA 50618 misfolding => KLMA 50618 subunit in the cytoplasm. KLMA_50618 Misfolding, no gene assigned.
- 798 ATP + 798 H2O + KLMA 50618 subunit => 798 H+ + 798 ADP + 798 phosphate + 17 L-glycine + 58 L-serine + 59 L-glutamate + 19 L-glutamine + 59 L-aspartate + 36 L-alanine + 48 L-asparagine + 28 L-arginine + 31 L-threonine + 7 L-cysteine + 5 L-tryptophan + 15 L-methionine + 44 L-leucine + 17 L-valine + 29 L-isoleucine + 76 L-lysine + 6 L-proline + 10 L-histidine + 25 L-phenylalanine + 26 L-tyrosine in the cytoplasm. r_KLMA_50618_subunit_degradation, no gene assigned.
- KLMA 60008 peptide => KLMA 60008 folding in the cytoplasm. KLMA_60008 folding into c, no gene assigned.
- KLMA 60008 folding => KLMA 60008 misfolding in the cytoplasm. KLMA_60008 Misfolding, no gene assigned.
- KLMA 60008 misfolding => KLMA 60008 subunit in the cytoplasm. KLMA_60008 Misfolding, no gene assigned.
- 1176 ATP + 1176 H2O + KLMA 60008 subunit => 1176 H+ + 1176 ADP + 1176 phosphate + 33 L-glycine + 66 L-serine + 67 L-glutamate + 26 L-glutamine + 55 L-aspartate + 33 L-alanine + 62 L-asparagine + 50 L-arginine + 45 L-threonine + 6 L-cysteine + 7 L-tryptophan + 30 L-methionine + 110 L-leucine + 36 L-valine + 68 L-isoleucine + 59 L-lysine + 29 L-proline + 20 L-histidine + 64 L-phenylalanine + 40 L-tyrosine in the cytoplasm. r_KLMA_60008_subunit_degradation, no gene assigned.
- KLMA 60025 peptide => KLMA 60025 folding in the cytoplasm. KLMA_60025 folding into c, no gene assigned.
- KLMA 60025 folding => KLMA 60025 misfolding in the cytoplasm. KLMA_60025 Misfolding, no gene assigned.
- KLMA 60025 misfolding => KLMA 60025 subunit in the cytoplasm. KLMA_60025 Misfolding, no gene assigned.
- 209 ATP + 209 H2O + KLMA 60025 subunit => 209 H+ + 209 ADP + 209 phosphate + 12 L-glycine + 15 L-serine + 11 L-glutamate + 13 L-glutamine + 5 L-aspartate + 9 L-alanine + 6 L-asparagine + 11 L-arginine + 9 L-threonine + 5 L-methionine + 19 L-leucine + 7 L-valine + 7 L-isoleucine + 21 L-lysine + 5 L-proline + 3 L-histidine + L-phenylalanine + 3 L-tyrosine in the cytoplasm. r_KLMA_60025_subunit_degradation, no gene assigned.
- KLMA 60069 peptide => KLMA 60069 folding in the cytoplasm. KLMA_60069 folding into c, no gene assigned.
- KLMA 60069 folding => KLMA 60069 misfolding in the cytoplasm. KLMA_60069 Misfolding, no gene assigned.
- KLMA 60069 misfolding => KLMA 60069 subunit in the cytoplasm. KLMA_60069 Misfolding, no gene assigned.